Pantothenate and CoA biosynthesis in Gardnerella vaginalis
Subsystem of 2702.181 (emmamglass/bacterialvaginosis_interactions), a genome-scale metabolic model of Gardnerella vaginalis. It holds 10 reactions and 6 genes.
The model file names no subsystems; reactions are grouped by the subsystem or pathway that their identifiers have in BiGG, VMH, KEGG or MetaCyc, so a group may be only a fragment of its pathway.
Identifiers like gva:HMPREF0424_1043 are KEGG genes, often of other species, which seem to stand in for this genome's matching genes.

- 2 Pyruvate + H+ → CO2 + ALCTT in the cytosol. Acetolactate Synthase (EC 2.2.1.6), encoded by gva:HMPREF0424_1043.
- Pantetheine + ATP ⇌ Phosphopantetheine + ADP + H+ in the cytosol. ATP:pantothenate 4'-phosphotransferase (EC 2.7.1.33, 2.7.1.34), encoded by gvh:HMPREF9231_0649.
- ATP + Phosphopantetheine → Dephospho-CoA + PPi in the cytosol. Pantetheine-Phosphate Adenylyltransferase (EC 2.7.7.3), encoded by gva:HMPREF0424_0332.
- ATP + Dephospho-CoA → ADP + CoA + H+ in the cytosol. Dephospho-Coa Kinase (EC 2.7.1.24), encoded by gvg:HMPREF0421_20978.
- N-Pantothenoylcysteine + ATP ⇌ (R)-4'-Phosphopantothenoyl-L-cysteine + ADP + H+ in the cytosol. ATP:pantothenate 4'-phosphotransferase (EC 2.7.1.33), encoded by gvh:HMPREF9231_0649.
- apo-ACP + CoA ⇌ Adenosine 3-5-bisphosphate + ACP in the cytosol. CoA:apo-[acyl-carrier-protein] pantetheinephosphotransferase (EC 2.7.8.-, 2.7.8.7), encoded by gva:HMPREF0424_1194.
- H2O + Pantetheine ⇌ Cysteamine + PAN in the cytosol. (R)-pantetheine amidohydrolase (EC 3.5.1.92), no gene assigned.
- PAN + ATP ⇌ 4-phosphopantothenate + ADP + H+ in the cytosol. ATP:pantothenate 4'-phosphotransferase (EC 2.7.1.33), encoded by gvh:HMPREF9231_0649.
- H2O + PAN ⇌ beta-Alanine + Pantoate in the cytosol. Pantothenate amidohydrolase (EC 3.5.1.22), no gene assigned.
- Pantoate + NADP ⇌ 2-Dehydropantoate + NADPH + H+ in the cytosol. (R)-Pantoate:NADP+ 2-oxidoreductase (EC 1.1.1.169), encoded by gva:HMPREF0424_1333.

Genes: gva:HMPREF0424_1043, gvh:HMPREF9231_0649, gva:HMPREF0424_1194, gva:HMPREF0424_1333, gva:HMPREF0424_0332, gvg:HMPREF0421_20978